One subsystem of Oxford Tomato Core Model (corihart/Thesis_code), a genome-scale metabolic model of an organism or community that the file does not name: 6 reactions.

reaction | equation | compartment | EC | gene rule | PMID
RXN0-5224:NIL | H2O + CARBON-DIOXIDE <=> H+ + HCO3 | c_00 | 4.2.1.1 | - | -
RXN0-5224:NIL | CARBON-DIOXIDE + H2O <=> H+ + HCO3 | p_00 | 4.2.1.1 | - | -
RXN0-5224:NIL | H2O + CARBON-DIOXIDE <=> H+ + HCO3 | m_00 | 4.2.1.1 | - | -
RXN0-5224:NIL | H2O + CARBON-DIOXIDE <=> HCO3 + H+ | c_12 | 4.2.1.1 | - | -
RXN0-5224:NIL | CARBON-DIOXIDE + H2O <=> HCO3 + H+ | p_12 | 4.2.1.1 | - | -
RXN0-5224:NIL | H2O + CARBON-DIOXIDE <=> HCO3 + H+ | m_12 | 4.2.1.1 | - | -

Subsystem: cyanate degradation